# beta-Alanine Metabolism (PW453916)

Organism: Oxalobacter formigenes HOxBLS
Category: Metabolic
Propagated by homology from PW000896

## Description
Beta-Alanine metabolism starts as a product of aspartate metabolism. Aspartate is decarboxylated by aspartate 1-decarboxylase, releasing carbon dioxide and beta-alanine. Beta-Alanine is then metabolized through a pantothenate synthease resulting in pantothenic acid. Pantothenic acid then undergoes phosphorylation through an ATP-driven pantothenate kinase, resulting in D-4-phosphopantothenate. Pantothenate, vitamin B5, is a precursor for synthesis of 4'-phosphopantetheine moiety of coenzyme A and acyl carrier protein. Plants and microorganisms can synthesize pantothenate de novo, but animals must obtain it from diet. Enzymes of beta-alanine metabolism are targets for anti-microbial drugs.